One subsystem of 2420308.3 (emmamglass/PATHGENN), a genome-scale metabolic model of Streptococcus sp. FDAARGOS_520: 10 reactions and 10 genes.
The model file names no subsystems; reactions are grouped by the subsystem or pathway that their identifiers have in BiGG, VMH, KEGG or MetaCyc, so a group may be only a fragment of its pathway.
Gene identifiers with a prefix, such as bpl:BURPS1106A_1037, appear to be sequence matches in KEGG and can belong to other species.

1. CobT, EC 2.4.2.21
   Nicotinate ribonucleotide + Dimethylbenzimidazole ⇌ Niacin + alpha-Ribazole 5'-phosphate + H+  (cytosol)
   Genes: bpl:BURPS1106A_1037 or bpsa:BBU_1201

2. precorrin-8X methylmutase, EC 5.4.1.2, 5.4.99.60
   Cobalt-precorrin 8 ⇌ Cobyrinate + H+  (cytosol)
   Genes: gei:GEI7407_2575

3. Precorrin 8X 11,12-methylmutase, EC 5.4.1.2, 5.4.99.61
   Precorrin 8 + 3 H+ ⇌ Hydrogenobyrinate  (cytosol)
   Genes: gei:GEI7407_2575

4. S-Adenosyl-L-Methionine:Cobalt-Precorrin-5B (C1)-Methyltransferase, EC 2.1.1.195
   Cobalt-precorrin 5B + S-Adenosyl-L-methionine ⇌ Cobalt-precorrin 6 + S-Adenosyl-homocysteine + H+  (cytosol)
   Genes: fpr:FP2_02770 or fpa:FPR_29210 or pth:PTH_0951

5. Uroporphyrinogen Methyltransferase, EC 2.1.1.107
   UroporphyrinogenIII + 2 S-Adenosyl-L-methionine ⇌ 2 S-Adenosyl-homocysteine + H+ + Precorrin 2  (cytosol)
   Genes: tig:THII_0982

6. S-Adenosyl-L-methionine:uroporphyrin-III C-methyltransferase, EC 1.3.1.76
   Precorrin 2 + NAD ⇌ NADH + 2 H+ + Sirohydrochlorin  (cytosol)
   Genes: tig:THII_0982

7. Anaerobic Cobalt Chelatase, EC 4.99.1.3
   Co2+ + Sirohydrochlorin ⇌ Cobalt-precorrin 2 + 2 H+  (cytosol)
   Genes: kal:KALB_1452

8. Sirohydrochlorin Ferrochelatase, EC 4.99.1.4
   Fe2+ + Sirohydrochlorin ⇌ Siroheme + 2 H+  (cytosol)
   Genes: tig:THII_0982

9. adenosylcobyric acid synthase (glutamine-hydrolysing), EC 6.3.5.10
   Adenosyl cobyrinate diamide + 4 H2O + 4 ATP + 4 L-Glutamine ⇌ Adenosylcobyric acid + 4 ADP + 4 Phosphate + 4 L-Glutamate + 4 H+  (cytosol)
   Genes: metf:CFE53_05520

10. Coproporphyrinogen-Iii:S-Adenosyl-L-Methionine Oxidoreductase(Decarboxylating), EC 1.3.98.3, 1.3.99.22
   CoproporphyrinogenIII + 2 S-Adenosyl-L-methionine ⇌ ProtoporphyrinogenIX + 2 5'-Deoxyadenosine + 2 CO2 + 2 L-Methionine  (cytosol)
   Genes: bwh:A9C19_05950

Subsystem: Porphyrin and chlorophyll metabolism